lane122s000600_bin.2.o (franciscozorrilla/soil_auxo): Inorganic Ion Transport and Metabolism
Organism: an organism or community that the file does not name
38 reactions and 21 genes.
The model file names no subsystems; reactions are grouped by the subsystem or pathway that their identifiers have in BiGG, VMH, KEGG or MetaCyc, so a group may be only a fragment of its pathway.

1. Arsenate reductase, EC 1.20.4.1
   Arsenate + 2 Reduced glutathione + 2 H+ → Arsenite + Oxidized glutathione + H2O  (cytosol)
   Genes: k141_486917_flag_1_multi_2_9968_len_7573_6 or k141_80222_flag_1_multi_4_0000_len_2359_1

2. Calcium / sodium antiporter (1:1)
   Calcium [cytosol] + Sodium [periplasm] ⇌ Calcium [periplasm] + Sodium [cytosol]
   Genes: k141_20700_flag_1_multi_2_0000_len_2268_1 or k141_396126_flag_1_multi_3_0000_len_3169_4

3. Chloride ion transport in via diffusion (periplasm)
   Chloride [periplasm] → Chloride [cytosol]

4. Cuprous Oxidase (Cu+1), EC 1.16.3
   4 Cu+ + 4 H+ + O2 → 4 Copper + 2 H2O  (periplasm)

5. Copper transport in via permease (no H+)
   Copper [periplasm] → Copper [cytosol]
   Genes: k141_355854_flag_1_multi_2_0000_len_1544_2

6. Iron (II) transport via ABC system (periplasm)
   ATP [cytosol] + Fe2+ [periplasm] + H2O [cytosol] → ADP [cytosol] + Fe2+ [cytosol] + H+ [cytosol] + Phosphate [cytosol]
   Genes: k141_533978_flag_1_multi_3_0000_len_3046_1

7. Iron (+2) transport in via permease (no H+)
   Fe2+ [periplasm] → Fe2+ [cytosol]
   Genes: k141_355854_flag_1_multi_2_0000_len_1544_2

8. Iron transport from ferric-dicitrate via ABC system (periplasm)
   ATP [cytosol] + Fe(III)dicitrate [periplasm] + H2O [cytosol] → ADP [cytosol] + 2 Citrate [cytosol] + Iron (Fe3+) [cytosol] + H+ [cytosol] + Phosphate [cytosol]

9. Fe-enterobactin transport via ABC system (periplasm), EC 3.6.3.34
   ATP [cytosol] + Fe-enterobactin [periplasm] + H2O [cytosol] → ADP [cytosol] + Fe-enterobactin [cytosol] + H+ [cytosol] + Phosphate [cytosol]

10. Fe-enterobactin reduction (Fe(III)-unloading)
   FADH2 + 2 Fe-enterobactin → 2 Enterochelin + FAD + 2 Fe2+ + 2 H+  (cytosol)

11. Enterochelin transport (secretion periplasm)
   Enterochelin [periplasm] + H+ [periplasm] → Enterochelin [extracellular space] + H+ [cytosol]
   Genes: k141_368036_flag_1_multi_4_0000_len_1695_1

12. Hydrogen sulfide oxidation
   Hydrogen sulfide + 2 O2 → 2 H+ + Sulfate  (cytosol)
   Genes: none (spontaneous)

13. Magnesium (+2) transport in via diffusion
   Magnesium [periplasm] → Magnesium [cytosol]
   Genes: k141_544114_flag_1_multi_2_0000_len_2957_2

14. Molybdate transport via ABC system (periplasm), EC 3.6.3.29
   ATP [cytosol] + H2O [cytosol] + Molybdate [periplasm] → ADP [cytosol] + H+ [cytosol] + Molybdate [cytosol] + Phosphate [cytosol]
   Genes: k141_449276_flag_1_multi_4_0000_len_2634_2 or (k141_449276_flag_1_multi_4_0000_len_2634_2 and k141_531561_flag_1_multi_4_0000_len_7668_1) or (k141_449276_flag_1_multi_4_0000_len_2634_2 and k141_449276_flag_1_multi_4_0000_len_2634_3 and k141_449276_flag_1_multi_4_0000_len_2634_4 and k141_531561_flag_1_multi_4_0000_len_7668_1)

15. Sodium transport out via proton antiport (cytoplasm to periplasm)
   H+ [periplasm] + Sodium [cytosol] → H+ [cytosol] + Sodium [periplasm]
   Genes: k141_236900_flag_1_multi_3_0000_len_4954_6

16. Ammonia reversible transport (periplasm)
   Ammonium [periplasm] ⇌ Ammonium [cytosol]
   Genes: k141_36596_flag_1_multi_3_0000_len_2751_1 (can also be spontaneous)

17. O2 transport via diffusion (periplasm)
   O2 [periplasm] ⇌ O2 [cytosol]
   Genes: none (spontaneous)

18. Phosphate transport via ABC system (uptake, periplasm), EC 3.6.3.27
   ATP [cytosol] + H2O [cytosol] + Phosphate [periplasm] → ADP [cytosol] + H+ [cytosol] + 2 Phosphate [cytosol]
   Genes: k141_103071_flag_1_multi_5_0000_len_7105_5

19. Salmochelin S4 Fe III transport via ABC system periplasm
   ATP [cytosol] + H2O [cytosol] + Salmochelin-S4-Fe-III [periplasm] → ADP [cytosol] + H+ [cytosol] + Phosphate [cytosol] + Salmochelin-S4-Fe-III [cytosol]

20. Salmochelin S4 Fe III reduction Fe III unloading
   FADH2 + 2 Salmochelin-S4-Fe-III → FAD + 2 Fe2+ + 4 H+ + 2 Salmochelin-S4  (cytosol)

21. Salmochelin S4 transport secretion periplasm
   H+ [periplasm] + Salmochelin-S4 [periplasm] → H+ [cytosol] + Salmochelin-S4 [extracellular space]

22. Sulfate transport via ABC system (periplasm), EC 3.6.3.25
   ATP [cytosol] + H2O [cytosol] + Sulfate [periplasm] → ADP [cytosol] + H+ [cytosol] + Phosphate [cytosol] + Sulfate [cytosol]
   Genes: k141_449276_flag_1_multi_4_0000_len_2634_2 or (k141_449276_flag_1_multi_4_0000_len_2634_2 and k141_531561_flag_1_multi_4_0000_len_7668_1) or (k141_449276_flag_1_multi_4_0000_len_2634_2 and k141_449276_flag_1_multi_4_0000_len_2634_3 and k141_449276_flag_1_multi_4_0000_len_2634_4 and k141_531561_flag_1_multi_4_0000_len_7668_1)

23. Thiosulfate transport via ABC system (periplasm), EC 3.6.3.25
   ATP [cytosol] + H2O [cytosol] + Thiosulfate [periplasm] → ADP [cytosol] + H+ [cytosol] + Phosphate [cytosol] + Thiosulfate [cytosol]
   Genes: k141_449276_flag_1_multi_4_0000_len_2634_2 or (k141_449276_flag_1_multi_4_0000_len_2634_2 and k141_531561_flag_1_multi_4_0000_len_7668_1) or (k141_449276_flag_1_multi_4_0000_len_2634_2 and k141_449276_flag_1_multi_4_0000_len_2634_3 and k141_449276_flag_1_multi_4_0000_len_2634_4 and k141_531561_flag_1_multi_4_0000_len_7668_1)

24. Cadmium (Cd+2) transport out via proton antiport (periplasm)
   Cadmium [cytosol] + H+ [periplasm] → Cadmium [periplasm] + H+ [cytosol]
   Genes: k141_378842_flag_1_multi_2_0000_len_5383_2

25. Cadmium (+2) transport in via permease (no H+)
   Cadmium [periplasm] → Cadmium [cytosol]
   Genes: k141_355854_flag_1_multi_2_0000_len_1544_2

26. Cobalt (Co+2) transport out via proton antiport (periplasm)
   Co2+ [cytosol] + H+ [periplasm] → Co2+ [periplasm] + H+ [cytosol]
   Genes: k141_378842_flag_1_multi_2_0000_len_5383_2

27. Cobalt transport in via permease (no H+)
   Co2+ [periplasm] → Co2+ [cytosol]
   Genes: k141_355854_flag_1_multi_2_0000_len_1544_2 or k141_544114_flag_1_multi_2_0000_len_2957_2

28. Potassium transport in via proton symport (periplasm)
   H+ [periplasm] + Potassium [periplasm] → H+ [cytosol] + Potassium [cytosol]
   Genes: k141_106592_flag_1_multi_4_0000_len_2455_1 or (k141_106592_flag_1_multi_4_0000_len_2455_1 and k141_12386_flag_1_multi_4_0000_len_3031_1)

29. Potassium transport out via proton antiport (periplasm)
   H+ [periplasm] + Potassium [cytosol] → H+ [cytosol] + Potassium [periplasm]
   Genes: k141_236900_flag_1_multi_3_0000_len_4954_6

30. Manganese (Mn+2) transport out via proton antiport (periplasm)
   H+ [periplasm] + Manganese [cytosol] → H+ [cytosol] + Manganese [periplasm]
   Genes: k141_378842_flag_1_multi_2_0000_len_5383_2

31. Manganese transport in via permease (no H+)
   Manganese [periplasm] → Manganese [cytosol]
   Genes: k141_355854_flag_1_multi_2_0000_len_1544_2

32. Manganese Mn2 transport via ABC system periplasm, EC 3.6.3.35
   ATP [cytosol] + H2O [cytosol] + Manganese [periplasm] → ADP [cytosol] + H+ [cytosol] + Manganese [cytosol] + Phosphate [cytosol]
   Genes: k141_339348_flag_1_multi_3_0000_len_1525_1

33. Nickle (Ni+2) transport out via proton antiport (periplasm)
   H+ [periplasm] + Nickel [cytosol] → H+ [cytosol] + Nickel [periplasm]
   Genes: k141_378842_flag_1_multi_2_0000_len_5383_2

34. Nickel (+2) transport in via permease (no H+)
   Nickel [periplasm] → Nickel [cytosol]
   Genes: k141_544114_flag_1_multi_2_0000_len_2957_2

35. Nickel transport via ABC system (uptake, periplasm), EC 3.6.3.24
   ATP [cytosol] + H2O [cytosol] + Nickel [periplasm] → ADP [cytosol] + H+ [cytosol] + Nickel [cytosol] + Phosphate [cytosol]
   Genes: k141_339348_flag_1_multi_3_0000_len_1525_1 or k141_471163_flag_1_multi_2_0000_len_1920_2

36. Zinc (Zn+2) transport out via proton antiport (periplasm)
   H+ [periplasm] + Zinc [cytosol] → H+ [cytosol] + Zinc [periplasm]
   Genes: k141_378842_flag_1_multi_2_0000_len_5383_2

37. Zinc transport in via permease (no H+)
   Zinc [periplasm] → Zinc [cytosol]
   Genes: k141_355854_flag_1_multi_2_0000_len_1544_2

38. Zinc (Zn+2) transport via ABC system (periplasm), EC 3.6.3.5
   ATP [cytosol] + H2O [cytosol] + Zinc [periplasm] → ADP [cytosol] + H+ [cytosol] + Phosphate [cytosol] + Zinc [cytosol]
   Genes: k141_339348_flag_1_multi_3_0000_len_1525_1 or k141_388557_flag_1_multi_2_0000_len_2485_2